EMBL GEMs Lachnoanaerobaculum saburreum DNF00896: Carbohydrates and related molecules
Organism: Lachnoanaerobaculum saburreum DNF00896
7 reactions and 3 genes.
The model file names no subsystems; reactions are grouped by the subsystem or pathway that their identifiers have in BiGG, VMH, KEGG or MetaCyc, so a group may be only a fragment of its pathway.

reaction | equation | compartment | EC | gene rule | PMID
Beta glucosidase  cellobiose | H2O + Cellobiose => 2 D-Glucose | extracellular space | 3.2.1.21, 3.2.1.74 | WP_060931581.1 | -
Beta glucosidase  methyl alpha D glucoside | H2O + Alpha Methyl D glucoside => D-Glucose + Methanol | extracellular space | 3.2.1.21 | WP_060931581.1 | -
Beta glucosidase | H2O + Beta Methylglucoside => D-Glucose + Methanol | extracellular space | 3.2.1.21 | WP_060931581.1 | -
Methyl cis aconitase | 2-Methylcitrate <=> Methylisocitrate | cytosol | - | - | -
Maltodextrin glucosidase  dextrin | 2 H2O + Dextrin => 2 D-Glucose | cytosol | - | WP_060932074.1 | -
B phosphoglucomutase | Beta D glucose 6 phosphate <=> Beta D Glucose 1 phosphate | cytosol | 5.4.2.6 | WP_060931287.1 | -
Tartrate decarboxylase | H+ + L-tartrate => CO2 + (R)-Glycerate | cytosol | 4.1.1.73 | - | -

Genes: WP_060931581.1, WP_060932074.1, WP_060931287.1